Cardiolipin Biosynthesis CL(20:3(11Z,14Z,17Z)/18:1(9Z)/16:0/18:4(6Z,9Z,12Z,15Z)) (SMP0321064)

Organism: Mus musculus
Category: Metabolite Pathway / Metabolic

Description:
Cardiolipin (CL) is an important component of the inner mitochondrial membrane where it constitutes about 20% of the total lipid composition. It is essential for the optimal function of numerous enzymes that are involved in mitochondrial energy metabolism (Wikipedia). Cardiolipin biosynthesis occurs mainly in the mitochondria, but there also exists an alternative synthesis route for CDP-diacylglycerol that takes place in the endoplasmic reticulum. This second route may supplement this pathway. All membrane-localized enzymes are coloured dark green in the image. First, dihydroxyacetone phosphate (or glycerone phosphate) from glycolysis is used by the cytosolic enzyme glycerol-3-phosphate dehydrogenase [NAD(+)] to synthesize sn-glycerol 3-phosphate. Second, the mitochondrial outer membrane enzyme glycerol-3-phosphate acyltransferase esterifies an acyl-group to the sn-1 position of sn-glycerol 3-phosphate to form 1-acyl-sn-glycerol 3-phosphate (lysophosphatidic acid or LPA). Third, the enzyme 1-acyl-sn-glycerol-3-phosphate acyltransferase converts LPA into phosphatidic acid (PA or 1,2-diacyl-sn-glycerol 3-phosphate) by esterifying an acyl-group to the sn-2 position of the glycerol backbone. PA is then transferred to the inner mitochondrial membrane to continue cardiolipin synthesis. Fourth, magnesium-dependent phosphatidate cytidylyltransferase catalyzes the conversion of PA into CDP-diacylglycerol. Fifth, CDP-diacylglycerol--glycerol-3-phosphate 3-phosphatidyltransferase synthesizes phosphatidylglycerophosphate (PGP). Sixth, phosphatidylglycerophosphatase and protein-tyrosine phosphatase dephosphorylates PGP to form phosphatidylglycerol (PG). Last, cardiolipin synthase catalyzes the synthesis of cardiolipin by transferring a phosphatidyl group from a second CDP-diacylglycerol to PG. It requires a divalent metal cation cofactor.

Reactions among these elements:
1. Dihydroxyacetone phosphate + NADH => Glycerol 3-phosphate + NAD; catalysed by Glycerol-3-phosphate dehydrogenase [NAD(+)], cytoplasmic (Gpd1)

Proteins:
Glycerol-3-phosphate dehydrogenase [NAD(+)], cytoplasmic (Gpd1, P13707); Glycerol-3-phosphate dehydrogenase [NAD(+)], cytoplasmic (Gpd1, Q5DTS5); 1-Acyl-sn-glycerol-3-phosphate acyltransferase epsilon (Agpat5, Q9D1E8); 1-acyl-sn-glycerol-3-phosphate acyltransferase epsilon (Agpat5, Q8CGN6); Phosphatidate cytidylyltransferase 2 (Cds2, Q99L43); Phosphatidate cytidylyltransferase 2 (Cds2, Q6NSU1); CDP-diacylglycerol--glycerol-3-phosphate 3-phosphatidyltransferase, mitochondrial (Pgs1, Q8BHF7); CDP-diacylglycerol--glycerol-3-phosphate 3-phosphatidyltransferase, mitochondrial (Pgs1, Q8R4R7); Phosphatidylglycerophosphatase and protein-tyrosine phosphatase 1 (Ptpmt1, Q66GT5); Phosphatidylglycerophosphatase and protein-tyrosine phosphatase 1 (Ptpmt1, Q9D622); Glycerol-3-phosphate acyltransferase; Cardiolipin synthase

Genes in the diagram:
Gpam, Crls1

Metabolites:
Coenzyme A; Cytidine monophosphate; Cytidine triphosphate; Dihydroxyacetone phosphate; Eicosatrienoyl-CoA; Glycerol 3-phosphate; Hydrogen Ion; NAD; NADH; Oleoyl-CoA; PG(16:0/16:0); Phosphate; Pyrophosphate; Water

References:
PMID 3027100, PMID 3755721, PMID 3015943, PMID 1721057, PMID 16682971, PMID 16141072